One subsystem of blankName (saracardoso/Metabolic_Models), a genome-scale metabolic model of Homo sapiens: 6 reactions and 3 genes.

1. Phenylalanine Transaminase, Mitochondrial, EC 2.6.1.58
   AKG + phenylalanine <-> glutamate + phenylpyruvate  (mitochondria)
   Genes: GOT2 or TAT
   MetaNetX MNXR102631

2. Formation of Phenyl-Lactate, EC 1.1.1.28
   NAD+ + Phenyllactate -> H+ + NADH + phenylpyruvate  (cytosol) Closed in the default model.

3. Hydroxylation of 3- (3-Hydroxyphenyl)Propionate, EC 3.1.1.4
   H+ + NADPH + O2 + 3-(3-Hydroxy-Phenyl)Propionate -> H2O + NADP+ + 3-(3-Hydroxy-Phenyl)Propionate Hydroxy Derivative  (cytosol)
   Evidence: PMID 11375750

4. Glucuronidation of 3- (3-Hydroxyphenyl)Propionate Hydroxy Derivative
   UDP-glucuronate + 3-(3-Hydroxy-Phenyl)Propionate Hydroxy Derivative -> H+ + UDP + 3-(3-Hydroxy-Phenyl)Propionate Hydroxy Derivative Glucuronide  (cytosol)
   Evidence: PMID 11375750

5. Phenylacetate Coenzyme A Ligase, Mitochondrial
   ATP + CoA + phenylacetate -> AMP + PPi + phenylacetyl-CoA  (mitochondria) Closed in the default model.

6. Glycine-N-Acetyltransferase
   glycine + phenylacetyl-CoA -> CoA + H+ + phenylacetylglycine  (mitochondria)
   Genes: GLYAT
   Evidence: PMID 18854818, 21591676
   Rhea 27853, 27850; MetaNetX MNXR102612 Closed in the default model.

Subsystem: Phenylalanine metabolism